Sulfur cycle - Leucobacter tenebrionis
KEGG pathway ltn01320
Organism: Leucobacter tenebrionis (Prokaryotes > Bacteria > Actinomycetota > Leucobacter)
Derived from the reference map by orthology, which does not show that the pathway is active here.
Class: Pathway map

[Reactions]
  Hydrogen sulfide => L-Cysteine. O-Acetyl-L-serine + Hydrogen sulfide <=> L-Cysteine + Acetate (R00897, EC 2.5.1.47). Catalysed by cysteine synthase: cysK (KVY00_13640).

[Modules complete in this genome]
  Cysteine biosynthesis, serine => cysteine (M00021)
